D-glucarate degradation I in an organism or community that the file does not name
Subsystem of L_lactis_310 (DriesClose/Validation-PaRMMoSaHN), a genome-scale metabolic model of an organism or community that the file does not name. It holds 3 reactions and 2 genes.

reaction | equation | compartment | EC | gene rule | PMID
rxn01280_c0: (R)-Glycerate:NAD+ oxidoreductase | H+ + Tartronate semialdehyde + NADH → NAD + Glycerate | cytosol | 1.1.1.60 | MAHDIM_12565 | -
rxn08647_c0: ATP:(R)-glycerate 2-phosphotransferase | ATP + Glycerate → H+ + ADP + 2-Phospho-D-glycerate | cytosol | 2.7.1.31 | MAHDIM_05030 | -
rxn01281_c0: (R)-Glycerate:NADP+ oxidoreductase | H+ + Tartronate semialdehyde + NADPH → NADP + Glycerate | cytosol | 1.1.1.60 | MAHDIM_12565 | -